One subsystem of AGORA2 Bacteroides vulgatus ERR2230079, a genome-scale metabolic model of Bacteroides vulgatus ERR2230079, version 2.01: 9 reactions and 9 genes.

reaction | equation | compartment | EC | gene rule | PMID
5aizc decarboxylase | 5-amino-1-(5-phospho-D-ribosyl)imidazole-4-carboxylate + H+ -> 5-amino-1-(5-phospho-D-ribosyl)imidazole + CO2 | cytosol | 4.1.1.21 | (unknown gene and ERR2230079.contigs.RAST.CDS.609) or ERR2230079.contigs.RAST.CDS.609 | -
5-Nucleotidase (IMP) | H2O + IMP -> Inosine + phosphate | cytosol | 3.1.3.5, 3.1.3.99 | ERR2230079.contigs.RAST.CDS.753 or ERR2230079.contigs.RAST.CDS.752 or ERR2230079.contigs.RAST.CDS.1596 | -
Purine-Nucleoside Phosphorylase (Inosine) | Inosine + phosphate <-> Hypoxanthine + alpha-D-Ribose 1-phosphate | cytosol | 2.4.2.1, 2.4.2.15 | ERR2230079.contigs.RAST.CDS.213 or ERR2230079.contigs.RAST.CDS.475 | -
Purine-Nucleoside Phosphorylase (Deoxyinosine) | Deoxyinosine + phosphate <-> 2-Deoxy-D-ribose 1-phosphate + Hypoxanthine | cytosol | 2.4.2.1, 2.4.2.4 | ERR2230079.contigs.RAST.CDS.213 or ERR2230079.contigs.RAST.CDS.475 | -
Purine-Nucleoside Phosphorylase (Deoxyadenosine) | 2-deoxyadenosine + phosphate <-> 2-Deoxy-D-ribose 1-phosphate + Adenine | cytosol | 2.4.2.1 | ERR2230079.contigs.RAST.CDS.475 or ERR2230079.contigs.RAST.CDS.213 | -
Purine-Nucleoside Phosphorylase (Deoxyguanosine) | Deoxyguanosine + phosphate <-> 2-Deoxy-D-ribose 1-phosphate + Guanine | cytosol | 2.4.2.1, 2.4.2.4 | ERR2230079.contigs.RAST.CDS.213 or ERR2230079.contigs.RAST.CDS.475 | -
Guanine Deaminase | Guanine + H2O + H+ -> Ammonium + Xanthine | cytosol | 3.5.4.3 | ERR2230079.contigs.RAST.CDS.656 | -
xanthine phosphoribosyltransferase | 5-Phospho-alpha-D-ribose 1-diphosphate + Xanthine -> Diphosphate + Xanthosine 5-phosphate | cytosol | 2.4.2.22, 2.4.2.8 | ERR2230079.contigs.RAST.CDS.3862 or ERR2230079.contigs.RAST.CDS.3936 | -
Purine-Nucleoside Phosphorylase (Guanosine) | Guanosine + phosphate <-> Guanine + alpha-D-Ribose 1-phosphate | cytosol | 2.4.2.1, 2.4.2.15 | ERR2230079.contigs.RAST.CDS.475 or ERR2230079.contigs.RAST.CDS.213 | -

Genes: ERR2230079.contigs.RAST.CDS.609, ERR2230079.contigs.RAST.CDS.656, ERR2230079.contigs.RAST.CDS.753, ERR2230079.contigs.RAST.CDS.752, ERR2230079.contigs.RAST.CDS.1596, ERR2230079.contigs.RAST.CDS.475, ERR2230079.contigs.RAST.CDS.213, ERR2230079.contigs.RAST.CDS.3862, ERR2230079.contigs.RAST.CDS.3936

Subsystem: Purine catabolism